One subsystem of KBase model GCF_000255535.1, a genome-scale metabolic model of Rahnella aquatilis HX2: 14 reactions and 26 genes.
The model file names no subsystems; reactions are grouped by the subsystem or pathway that their identifiers have in BiGG, VMH, KEGG or MetaCyc, so a group may be only a fragment of its pathway.

reaction | equation | compartment | EC | gene rule | PMID
nitrite transport in via proton symport, reversible | H+ [extracellular space] + Nitrite [extracellular space] <-> H+ [cytosol] + Nitrite [cytosol] | several | - | Q7S_RS10620 and Q7S_RS13285 | -
Cadmium-translocating P-type ATPase | H2O [cytosol] + ATP [cytosol] + Cd2+ [cytosol] -> ADP [cytosol] + Phosphate [cytosol] + H+ [cytosol] + Cd2+ [extracellular space] | several | 3.6.3.3, 3.6.3.46, 3.A.3.-.- | Q7S_RS16490 and Q7S_RS21245 | -
FMNH2-dependent monooxygenase (sulfoacetate) | O2 + FMNH2 + Sulfoacetate -> H2O + Glyoxalate + FMN + H+ + Sulfite | cytosol | - | Q7S_RS11250 and Q7S_RS07435 | -
iron (II) transport via ABC system | H2O [cytosol] + ATP [cytosol] + Fe2+ [extracellular space] -> ADP [cytosol] + Phosphate [cytosol] + H+ [cytosol] + Fe2+ [cytosol] | several | - | Q7S_RS01190 | -
phosphate-transporting ATPase | H2O [cytosol] + ATP [cytosol] + Phosphate [extracellular space] <-> ADP [cytosol] + 2 Phosphate [cytosol] + H+ [cytosol] | several | 3.6.3.27, 3.A.1.7.-, 7.3.2.1 | Q7S_RS22400 and Q7S_RS22405 and Q7S_RS11965 and Q7S_RS22415 and Q7S_RS22410 | -
zinc transport via ABC system | H2O [cytosol] + ATP [cytosol] + Zn2+ [extracellular space] -> ADP [cytosol] + Phosphate [cytosol] + Zn2+ [cytosol] + H+ [cytosol] | several | 3.A.1.15.-, 7.2.2.s | Q7S_RS10050 and Q7S_RS16610 and Q7S_RS10055 and Q7S_RS16620 and Q7S_RS16615 and Q7S_RS10060 | -
K(+)-importing ATPase | H2O [cytosol] + ATP [cytosol] + K+ [extracellular space] -> ADP [cytosol] + Phosphate [cytosol] + H+ [cytosol] + K+ [cytosol] | several | 3.6.3.10, 3.6.3.12, 7.2.2.d | Q7S_RS15820 or Q7S_RS15815 or Q7S_RS15825 | -
FMN-dependent monooxygenase (taurine) | O2 + Taurine + FMNH2 -> H2O + FMN + H+ + Sulfite + Aminoacetaldehyde | cytosol | 1.14.14.5 | Q7S_RS11250 and Q7S_RS07435 | -
sulfate-transporting ATPase | H2O [cytosol] + ATP [cytosol] + Sulfate [extracellular space] -> ADP [cytosol] + Phosphate [cytosol] + Sulfate [cytosol] + H+ [cytosol] | several | 3.6.3.25 | Q7S_RS05350 or (Q7S_RS05295 and Q7S_RS05305 and Q7S_RS05300 and Q7S_RS05310) | -
ATP phosphohydrolase (ferric-ion-transporting) | H2O [cytosol] + ATP [cytosol] + fe3 [extracellular space] -> ADP [cytosol] + Phosphate [cytosol] + H+ [cytosol] + fe3 [cytosol] | several | 3.6.3.30, 7.2.2.e | - | -
Mercury (Hg+2) ABC transporter | H2O [cytosol] + ATP [cytosol] + Hg2+ [cytosol] -> ADP [cytosol] + Phosphate [cytosol] + H+ [cytosol] + Hg2+ [extracellular space] | several | - | Q7S_RS16490 and Q7S_RS21245 | -
FMNH2-dependent monooxygenase (ethanesulfonate) | O2 + FMNH2 + ethanesulfonate -> H2O + FMN + H+ + Acetaldehyde + Sulfite | cytosol | - | Q7S_RS11250 and Q7S_RS07435 | -
thiosulfate transport via ABC system | H2O [cytosol] + ATP [cytosol] + H2S2O3 [extracellular space] -> ADP [cytosol] + Phosphate [cytosol] + H+ [cytosol] + H2S2O3 [cytosol] | several | 3.6.3.25, 7.3.2.d | Q7S_RS05295 or Q7S_RS05310 | -
FMNH2-dependent monooxygenase | O2 + FMNH2 + Isethionate -> H2O + FMN + H+ + Sulfite + Glycolaldehyde | cytosol | 1.14.14.5 | Q7S_RS11250 and Q7S_RS07435 | -

Genes: Q7S_RS10620, Q7S_RS13285, Q7S_RS16490, Q7S_RS21245, Q7S_RS11250, Q7S_RS07435, Q7S_RS01190, Q7S_RS22400, Q7S_RS22405, Q7S_RS11965, Q7S_RS22415, Q7S_RS22410, Q7S_RS10050, Q7S_RS16610, Q7S_RS10055, Q7S_RS16620, Q7S_RS16615, Q7S_RS10060, Q7S_RS15820, Q7S_RS15815, Q7S_RS15825, Q7S_RS05350, Q7S_RS05295, Q7S_RS05305, Q7S_RS05300, Q7S_RS05310

Subsystem: Inorganic Ion Transport and Metabolism